A KEGG organism pathway
Organism: Mycolicibacterium smegmatis INHR1 (Prokaryotes > Bacteria > Actinomycetota > Mycolicibacterium)
Genes are placed on KEGG's reference pathway by orthology. The organism may not use every step.

Interactions and regulation (reference wiring, genes placed by orthology)
LI99_00530 [narL] induces expression of LI99_25430 [narG], narY, LI99_25420 [narJ] and LI99_25415 [narI].
Orthophosphate is linked to LI99_04645 [senX3] (relation type not given).
LI99_04645 [senX3] activates LI99_04650 [regX3] by phosphorylation.
LI99_04650 [regX3] induces expression of LI99_05015 [ALP]/LI99_11400 [ALP], LI99_28595 [pstS] and LI99_04645 [senX3].
Potassium cation activates LI99_26555 [kdpD]/LI99_26660 [kdpD].
LI99_26555 [kdpD]/LI99_26660 [kdpD] activates LI99_26665 [kdpE] by phosphorylation.
LI99_26665 [kdpE] induces expression of LI99_26645 [kdpA], LI99_26650 [kdpB] and LI99_26655 [kdpC].
LI99_27125 [mprB] activates LI99_27130 [mprA] by phosphorylation.
LI99_27130 [mprA] induces expression of LI99_27120 [pepD].
CO is linked to LI99_19590 [devS]/LI99_25925 [devS] (relation type not given).
LI99_19590 [devS]/LI99_25925 [devS] activates LI99_19605 [devR]/LI99_25940 [devR] by phosphorylation.
Nitric oxide is linked to LI99_19590 [devS]/LI99_25925 [devS] (relation type not given).
Oxygen is linked to LI99_13890 [prrB]/LI99_28010 [prrB] (relation type not given).
LI99_13890 [prrB]/LI99_28010 [prrB] activates LI99_01225 [prrA]/LI99_28005 [prrA] by phosphorylation.
LI99_14510 [trcS] activates LI99_14515 [trcR] by phosphorylation.
LI99_09360 [mtrB] activates LI99_09355 [mtrA] by phosphorylation.
LI99_09355 [mtrA] induces expression of LI99_34290 [dnaA].
LI99_12070 [glnD] activates LI99_12065 [glnB].
Hydrogen is linked to the complex of LI99_11255 [hupU] + LI99_11260 [hupV] (relation type not given).

Genes
LI99_05015: alkaline phosphatase [K01077; EC 3.1.3.1]
LI99_11400: alkaline phosphatase [K01077; EC 3.1.3.1]
LI99_27230: alkaline phosphatase [K01113; EC 3.1.3.1]
LI99_04645: histidine kinase [K07768; EC 2.7.13.3]
LI99_04650: XRE family transcriptional regulator [K07776]
LI99_28595: phosphate-binding protein [K02040]
LI99_25080: serine protease [K04771; EC 3.4.21.107]
LI99_31095: serine protease [K04771; EC 3.4.21.107]
LI99_26555: histidine kinase [K07646; EC 2.7.13.3]
LI99_26660: histidine kinase [K07646; EC 2.7.13.3]
LI99_26665: Fis family transcriptional regulator [K07667]
LI99_26645: potassium-transporting ATPase subunit A [K01546]
LI99_26650: potassium transporter KtrB [K01547; EC 7.2.2.6]
LI99_26655: potassium ABC transporter ATPase [K01548]
LI99_00625: transporter [K07793]
LI99_20870: tripartite tricarboxylate transporter TctA [K07793]
LI99_00620: hypothetical protein [K07794]
LI99_20875: membrane protein [K07794]
LI99_00615: ABC transporter substrate-binding protein [K07795]
LI99_20880: C4-dicarboxylate ABC transporter substrate-binding protein [K07795]
LI99_15510: membrane protein [K02259; EC 1.17.99.9]
LI99_27125: histidine kinase [K07653; EC 2.7.13.3]
LI99_27130: transcriptional regulator [K07669]
LI99_27120: peptidase S1 [K08372; EC 3.4.21.-]
LI99_09360: histidine kinase [K07654; EC 2.7.13.3]
LI99_09355: transcriptional regulator [K07670]
LI99_34290: chromosomal replication initiation protein [K02313]
LI99_13890: histidine kinase [K07655; EC 2.7.13.3]
LI99_28010: histidine kinase [K07655; EC 2.7.13.3]
LI99_01225: transcriptional regulator [K07671]
LI99_28005: transcriptional regulator [K07671]
LI99_14510: histidine kinase [K07656; EC 2.7.13.3]
LI99_14515: transcriptional regulator [K07672]
LI99_29080: D-alanyl-D-alanine dipeptidase [K08641; EC 3.4.13.22]
LI99_09485: peptidase [K07260; EC 3.4.17.14]
LI99_13280: aldolase [K01644; EC 4.1.3.34]
LI99_23315: citrate lyase subunit beta [K01644; EC 4.1.3.34]
LI99_25050: citrate (pro-3S)-lyase [K01644; EC 4.1.3.34]
LI99_31140: citrate lyase [K01644; EC 4.1.3.34]
LI99_32835: citryl-CoA lyase [K01644; EC 4.1.3.34]
LI99_25005: malate dehydrogenase [K00027; EC 1.1.1.38]
LI99_29465: GDP-mannose dehydrogenase [K00066; EC 1.1.1.132]
LI99_00530: chemotaxis protein CheY [K07684]
LI99_25430: nitrate reductase [K00370; EC 1.7.5.1, 1.7.99.-]
narY (LI99_25425): nitrate reductase [K00371; EC 1.7.5.1, 1.7.99.-]
LI99_25415: nitrate reductase [K00374; EC 1.7.5.1, 1.7.99.-]
LI99_25420: nitrate reductase [K00373]
LI99_04245: histidine kinase [K07675; EC 2.7.13.3]
ampC (LI99_19765): beta-lactamase/D-alanine carboxypeptidase [K01467; EC 3.5.2.6]
LI99_19590: histidine kinase [K07682; EC 2.7.13.3]
LI99_25925: histidine kinase [K07682; EC 2.7.13.3]
LI99_19605: LuxR family transcriptional regulator [K07695]
LI99_25940: LuxR family transcriptional regulator [K07695]
LI99_30515: conjugal transfer protein [K02283; EC 7.4.2.8]
LI99_30510: membrane protein [K12510]
LI99_30505: pilus assembly protein TadC [K12511]
LI99_12070: protein-PII uridylyltransferase [K00990; EC 2.7.7.59]
LI99_12065: nitrogen regulatory protein P-II 1 [K04751]
LI99_05550: gamma-glutamylisopropylamide synthetase [K01915; EC 6.3.1.2]
LI99_12915: glutamine synthetase [K01915; EC 6.3.1.2]
LI99_17730: glutamine synthetase [K01915; EC 6.3.1.2]
LI99_19020: glutamine synthetase [K01915; EC 6.3.1.2]
LI99_21270: glutamine synthetase [K01915; EC 6.3.1.2]
LI99_21290: glutamine synthetase [K01915; EC 6.3.1.2]
LI99_26565: glutamine synthetase [K01915; EC 6.3.1.2]
LI99_30960: glutamate--ammonia ligase [K01915; EC 6.3.1.2]
LI99_33085: glutamine synthetase [K01915; EC 6.3.1.2]
LI99_01865: acetyl-CoA acetyltransferase [K00626; EC 2.3.1.9]
LI99_09465: acetyl-CoA acetyltransferase [K00626; EC 2.3.1.9]
LI99_10990: acetyl-CoA acetyltransferase [K00626; EC 2.3.1.9]
LI99_11070: acetyl-CoA acetyltransferase [K00626; EC 2.3.1.9]
LI99_11130: acetyl-CoA acetyltransferase [K00626; EC 2.3.1.9]
LI99_17950: acetyl-CoA acetyltransferase [K00626; EC 2.3.1.9]
LI99_24335: acetyl-CoA acetyltransferase [K00626; EC 2.3.1.9]
LI99_26080: acetyl-CoA acetyltransferase [K00626; EC 2.3.1.9]
LI99_27300: acetyl-CoA acetyltransferase [K00626; EC 2.3.1.9]
LI99_27735: acetyl-CoA acetyltransferase [K00626; EC 2.3.1.9]
LI99_28295: acetyl-CoA acetyltransferase [K00626; EC 2.3.1.9]
LI99_29295: acetyl-CoA acetyltransferase [K00626; EC 2.3.1.9]
LI99_22270: C4-dicarboxylate transporter [K11103]
LI99_26215: C4-dicarboxylate transporter [K11103]
LI99_11255: hydrogenase [K23548; EC 1.12.99.6]
LI99_11260: cytochrome-c3 hydrogenase [K23549; EC 1.12.99.6]
LI99_13530: hydrogenase expression protein HypE [K06282; EC 1.12.99.6]
LI99_13525: hydrogenase [K06281; EC 1.12.99.6]
LI99_27455: chemotaxis protein CheR [K00575; EC 2.1.1.80]
LI99_27440: hypothetical protein [K03412; EC 3.1.1.61, 3.5.1.44]
LI99_27445: chemotaxis protein CheB [K03412; EC 3.1.1.61, 3.5.1.44]
LI99_16655: ABC transporter substrate-binding protein [K11688]
LI99_33820: C4-dicarboxylate ABC transporter [K11688]
LI99_16660: C4-dicarboxylate ABC transporter substrate-binding protein [K11689]
LI99_33830: C4-dicarboxylate ABC transporter permease [K11689]
LI99_16665: C4-dicarboxylate ABC transporter permease [K11690]
LI99_33825: membrane protein [K11690]
LI99_02670: Crp/Fnr family transcriptional regulator [K10914]
LI99_30605: Crp/Fnr family transcriptional regulator [K10914]
LI99_18975: glutaminase [K01425; EC 3.5.1.2]
LI99_16080: cytochrome BD ubiquinol oxidase subunit I [K00425; EC 7.1.1.7]
LI99_27720: cytochrome BD ubiquinol oxidase subunit I [K00425; EC 7.1.1.7]
LI99_16075: cytochrome C oxidase assembly protein [K00426; EC 7.1.1.7]
LI99_27725: cytochrome D ubiquinol oxidase subunit II [K00426; EC 7.1.1.7]
LI99_21365: protein tyrosine phosphatase [K25307; EC 3.1.3.48]
LI99_33365: 1,4-beta-glucanase [K01179; EC 3.2.1.4]

Name of this pathway: Two-component system - Mycolicibacterium smegmatis INHR1
KEGG pathway msn02020
Class: Environmental Information Processing > Signal transduction

Two-component signal transduction systems enable bacteria to sense, respond, and adapt to changes in their environment or in their intracellular state. Each two-component system consists of a sensor protein-histidine kinase (HK) and a response regulator (RR). In the prototypical two-component pathway, the sensor HK phosphorylates its own conserved His residue in response to a signal(s) in the environment. Subsequently, the phosphoryl group of HK is transferred onto a specific Asp residue on the RR. The activated RR can then effect changes in cellular physiology, often by regulating gene expression. Two-component pathways thus often enable cells to sense and respond to stimuli by inducing changes in transcription.
